Cardiolipin Biosynthesis CL(a-13:0/a-15:0/a-17:0/a-21:0) (SMP0044025, PW044929)

Organism: Homo sapiens
Category: Disease

Summary
Cardiolipin (CL) is an important component of the inner mitochondrial membrane where it constitutes about 20% of the total lipid composition. It is essential for the optimal function of numerous enzymes that are involved in mitochondrial energy metabolism. (Wikipedia) Cardiolipin biosynthesis occurs mainly in the mitochondria, but there also exists an alternative synthesis route for CDP-diacylglycerol that takes place in the endoplasmic reticulum. This second route may supplement this pathway. All membrane-localized enzymes are coloured dark green in the image. First, dihydroxyacetone phosphate (or glycerone phosphate) from glycolysis is used by the cytosolic enzyme glycerol-3-phosphate dehydrogenase [NAD(+)] to synthesize sn-glycerol 3-phosphate. Second, the mitochondrial outer membrane enzyme glycerol-3-phosphate acyltransferase esterifies an acyl-group to the sn-1 position of sn-glycerol 3-phosphate to form 1-acyl-sn-glycerol 3-phosphate (lysophosphatidic acid or LPA). Third, the enzyme 1-acyl-sn-glycerol-3-phosphate acyltransferase converts LPA into phosphatidic acid (PA or 1,2-diacyl-sn-glycerol 3-phosphate) by esterifying an acyl-group to the sn-2 position of the glycerol backbone. PA is then transferred to the inner mitochondrial membrane to continue cardiolipin synthesis. Fourth, magnesium-dependent phosphatidate cytidylyltransferase catalyzes the conversion of PA into CDP-diacylglycerol. Fifth, CDP-diacylglycerol--glycerol-3-phosphate 3-phosphatidyltransferase synthesizes phosphatidylglycerophosphate (PGP). Sixth, phosphatidylglycerophosphatase and protein-tyrosine phosphatase dephosphorylates PGP to form phosphatidylglycerol (PG). Last, cardiolipin synthase catalyzes the synthesis of cardiolipin by transferring a phosphatidyl group from a second CDP-diacylglycerol to PG. It requires a divalent metal cation cofactor. Newly synthesized cardiolipins undergo remodeling, a process carried out by the enzyme tafazzin. A mutated tafazzin gene disrupts this post-synthetic remodeling and causes Barth syndrome (BTHS), an X-linked human disease (PMID: 16973164). BTHS patients seem to lack acyl specificity and consequently, many potential cardiolipin species can exist (PMID: 16226238).

Steps
1. NADH + Dihydroxyacetone phosphate + Hydrogen Ion => NAD + Glycerol 3-phosphate; catalyst: Glycerol-3-phosphate dehydrogenase [NAD(+)], cytoplasmic (GPD1)
2. Anteisotridecanoyl-CoA + Glycerol 3-phosphate => Coenzyme A + LPA(a-13:0/0:0); catalyst: Glycerol-3-phosphate acyltransferase 1, mitochondrial (GPAM)
3. Anteisopentadecanoyl-CoA + LPA(a-13:0/0:0) => Coenzyme A + PA(a-13:0/a-15:0); catalyst: 1-acyl-sn-glycerol-3-phosphate acyltransferase epsilon (AGPAT5)
4. Cytidine triphosphate + PA(a-13:0/a-15:0) => CDP-DG(a-13:0/a-15:0) + Pyrophosphate; catalyst: Phosphatidate cytidylyltransferase 2 (CDS2); EC 2.7.7.41
5. CDP-DG(a-13:0/a-15:0) + Glycerol 3-phosphate => Cytidine monophosphate + PGP(a-13:0/a-15:0); catalyst: CDP-diacylglycerol--glycerol-3-phosphate 3-phosphatidyltransferase, mitochondrial (PGS1); EC 2.7.8.5
6. Water + PGP(a-13:0/a-15:0) => PG(a-13:0/a-15:0) + Phosphate; catalyst: Phosphatidylglycerophosphatase and protein-tyrosine phosphatase 1 (PTPMT1)
7. PG(a-13:0/a-15:0) + CDP-DG(a-17:0/a-21:0) => Cytidine monophosphate + CL(a-13:0/a-15:0/a-17:0/a-21:0); catalyst: Cardiolipin synthase (CRLS1)

Linked pathways
Glycolysis via Dihydroxyacetone phosphate

Proteins
Phosphatidate cytidylyltransferase 2 (CDS2, O95674); Cardiolipin synthase (CRLS1, Q9UJA2); CDP-diacylglycerol--glycerol-3-phosphate 3-phosphatidyltransferase, mitochondrial (PGS1, Q32NB8); Glycerol-3-phosphate acyltransferase 1, mitochondrial (GPAM, Q9HCL2); Glycerol-3-phosphate dehydrogenase [NAD(+)], cytoplasmic (GPD1, P21695); Phosphatidylglycerophosphatase and protein-tyrosine phosphatase 1 (PTPMT1, Q8WUK0); 1-acyl-sn-glycerol-3-phosphate acyltransferase epsilon (AGPAT5, Q9NUQ2)

Metabolites
Anteisopentadecanoyl-CoA; Anteisotridecanoyl-CoA; CDP-DG(a-13:0/a-15:0); CDP-DG(a-17:0/a-21:0); CL(a-13:0/a-15:0/a-17:0/a-21:0); Coenzyme A; Cytidine monophosphate; Cytidine triphosphate; Dihydroxyacetone phosphate; Glycerol 3-phosphate; Hydrogen Ion; LPA(a-13:0/0:0); NAD; NADH; PA(a-13:0/a-15:0); PG(a-13:0/a-15:0); PGP(a-13:0/a-15:0); Phosphate; Pyrophosphate; Water

References
PMID 16678169, PMID 21173190, PMID 22409430, PMID 18238778, PMID 16460752, PMID 24549054, PMID 7772607, PMID 14702039, PMID 17974005